One subsystem of test (arendma/Crekapp), a genome-scale metabolic model of an organism or community that the file does not name: 54 reactions and 25 genes.

reaction | equation | compartment | EC | gene rule | PMID
D-myo-Inositol-3,4-bisphosphate 4-phosphohydrolase, nucleus | H2O + 1D-myo-Inositol 3,4-bisphosphate -> 1D-myo-Inositol 3-phosphate + Phosphate | nucleus | 3.1.3.66 | A0A2K3CRU7 | -
inositol-tetrakisphosphate 1-kinase | ATP + H+ + 1D-myo-Inositol 3,4,5,6-tetrakisphosphate -> ADP + 1D-myo-Inositol 1,3,4,5,6-pentakisphosphate | cytosol | 2.7.1.134 | A0A2K3E5X1 or A0A2K3DXV5 | -
inositol-pentakisphosphate 2-kinase (No1) | ATP + H+ + 1D-myo-Inositol 1,3,4,5,6-pentakisphosphate + 0.00037844 prot_A0A2K3DUX1 -> ADP + myo-Inositol hexakisphosphate | cytosol | - | A0A2K3DUX1 | -
myo-inositol-hexakisphosphate 4-phosphohydrolase | H2O + myo-Inositol hexakisphosphate -> 2 H+ + Inositol 1,2,3,5,6-pentakisphosphate + Phosphate | cytosol | 3.1.3.62 | A0A2K3CZL2 or A0A2K3CZH5 | -
D-myo-Inositol 1,3,4,5-tetrakisphosphate 5-phosphohydrolase, nucleus | H2O + 1D-myo-Inositol 1,3,4,5-tetrakisphosphate -> 1D-myo-Inositol 1,3,4-trisphosphate + Phosphate | nucleus | 3.1.3.56 | A0A2K3DLD8 or A0A2K3CZ37 | -
D-myo-Inositol-1,4,5-trisphosphate 5-phosphohydrolase, nucleus | H2O + 1D-myo-Inositol 1,4,5-trisphosphate -> 1D-myo-Inositol 1,4-bisphosphate + Phosphate | nucleus | 3.1.3.56 | A0A2K3DLD8 or A0A2K3CZ37 | -
ATP:1-Phosphatidyl-1D-myo-inositol 4-phosphotransferase | ATP + 1-Phosphatidyl-D-myo-inositol (1-(11Z)-octadecenoyl,2-hexadecanoyl, 18:1(11Z)/16:0) -> ADP + H+ + 1-Phosphatidyl-1D-myo-inositol-4-phosphate (1-(11Z)-octadecenoyl,2-hexadecanoyl, 18:1(11Z)/16:0) | cytosol | 2.7.1.67 | A0A2K3DS70 or A0A2K3DRA9 | -
ATP:1-phosphatidyl-1D-myo-inositol-4-phosphate 5-phosphotransferase (arm) | ATP + 1-Phosphatidyl-1D-myo-inositol-4-phosphate (1-(11Z)-octadecenoyl,2-hexadecanoyl, 18:1(11Z)/16:0) -> pmet_PAIL45PT18111Z160 | cytosol | - | A0A2K3D470 or A0A2K3DLV4 or A0A2K3DEZ1 | -
ATP:1-phosphatidyl-1D-myo-inositol-4-phosphate 5-phosphotransferase (No1) | pmet_PAIL45PT18111Z160 + 3.268e-05 prot_A0A2K3D470 -> ADP + H+ + 1-Phosphatidyl-1D-myo-inositol-4,5-bisphosphate (1-(11Z)-octadecenoyl,2-hexadecanoyl, 18:1(11Z)/16:0) | cytosol | - | A0A2K3D470 | -
Phosphatidyl-myo-inositol-4,5-bisphosphate 4-phosphohydrolase | H2O + 1-Phosphatidyl-1D-myo-inositol-4,5-bisphosphate (1-(11Z)-octadecenoyl,2-hexadecanoyl, 18:1(11Z)/16:0) -> 1-Phosphatidyl-1D-myo-inositol-4-phosphate (1-(11Z)-octadecenoyl,2-hexadecanoyl, 18:1(11Z)/16:0) + Phosphate | cytosol | 3.1.3.36 | A0A2K3D4R5 or A0A2K3CZ37 | -
1-Phosphatidyl-1D-myo-inositol-4,5-bisphosphate inositoltrisphosphohydrolase (No1) | H2O + 1-Phosphatidyl-1D-myo-inositol-4,5-bisphosphate (1-(11Z)-octadecenoyl,2-hexadecanoyl, 18:1(11Z)/16:0) + 2.0668e-05 prot_I6PEB9 -> 1,2-Diacyl-sn-glycerol (1-(11Z)-octadecenoyl,2-hexadecanoyl, 18:1(11Z)/16:0) + 2 H+ + 1D-myo-Inositol 1,4,5-trisphosphate | cytosol | - | I6PEB9 | -
D-myo-Inositol-1,4,5-trisphosphate 5-phosphohydrolase | H2O + 1D-myo-Inositol 1,4,5-trisphosphate -> 1D-myo-Inositol 1,4-bisphosphate + Phosphate | cytosol | 3.1.3.56 | A0A2K3DLD8 or A0A2K3CZ37 | -
D-myo-Inositol-1,4-bisphosphate 1-phosphohydrolase (No1) | H2O + 1D-myo-Inositol 1,4-bisphosphate + 2.5253e-05 prot_A8HQG9 -> 1D-myo-Inositol 4-phosphate + Phosphate | cytosol | - | A8HQG9 | -
1D-myo-Inositol 4-phosphate phosphohydrolase (arm) | H2O + 1D-myo-Inositol 4-phosphate -> pmet_MI4PP | cytosol | - | A0A2K3DP54 or A8I8K4 or A0A2K3E2W7 or A8J6J4 | -
1D-myo-Inositol 4-phosphate phosphohydrolase (No1) | 0.0005787 prot_A0A2K3DP54 + pmet_MI4PP -> myo-Inositol + Phosphate | cytosol | - | A0A2K3DP54 | -
myo-Inositol:oxygen oxidoreductase (No1) | myo-Inositol + O2 + 0.0015179 prot_A0A2K3E6C1 -> D-Glucuronate + H+ + H2O | cytosol | - | A0A2K3E6C1 | -
1D-myo-Inositol 4-phosphate phosphohydrolase (No2) | 0.0005787 prot_A8I8K4 + pmet_MI4PP -> myo-Inositol + Phosphate | cytosol | - | A8I8K4 | -
1D-myo-Inositol 4-phosphate phosphohydrolase (No3) | 0.0005787 prot_A0A2K3E2W7 + pmet_MI4PP -> myo-Inositol + Phosphate | cytosol | - | A0A2K3E2W7 | -
1D-myo-Inositol 4-phosphate phosphohydrolase (No4) | 1.298e-07 prot_A8J6J4 + pmet_MI4PP -> myo-Inositol + Phosphate | cytosol | - | A8J6J4 | -
ATP:1D-myo-inositol-1,4,5-trisphosphate 6-phosphotransferase (No1) | ATP + 1D-myo-Inositol 1,4,5-trisphosphate + 2.3125e-05 prot_A8IYR0 -> ADP + H+ + 1D-myo-Inositol 1,4,5,6-tetrakisphosphate | cytosol | - | A8IYR0 | -
ATP:1D-myo-Inositol 1,4,5,6-tetrakisphosphate phosphotransferase (No1) | ATP + H+ + 1D-myo-Inositol 1,4,5,6-tetrakisphosphate + 2.3125e-05 prot_A8IYR0 -> ADP + 1D-myo-Inositol 1,3,4,5,6-pentakisphosphate | cytosol | - | A8IYR0 | -
ATP:1-phosphatidyl-1D-myo-inositol-4-phosphate 5-phosphotransferase (No2) | pmet_PAIL45PT18111Z160 + 7.326e-05 prot_A0A2K3DLV4 -> ADP + H+ + 1-Phosphatidyl-1D-myo-inositol-4,5-bisphosphate (1-(11Z)-octadecenoyl,2-hexadecanoyl, 18:1(11Z)/16:0) | cytosol | - | A0A2K3DLV4 | -
ATP:1-phosphatidyl-1D-myo-inositol-4-phosphate 5-phosphotransferase (No3) | pmet_PAIL45PT18111Z160 + 7.326e-05 prot_A0A2K3DEZ1 -> ADP + H+ + 1-Phosphatidyl-1D-myo-inositol-4,5-bisphosphate (1-(11Z)-octadecenoyl,2-hexadecanoyl, 18:1(11Z)/16:0) | cytosol | - | A0A2K3DEZ1 | -
ATP:1-Phosphatidyl-1D-myo-inositol 4-phosphotransferase | ATP + 1-Phosphatidyl-D-myo-inositol (1-(9Z)-octadecenoyl,2-hexadecanoyl, 18:1(9Z)/16:0) -> ADP + H+ + 1-Phosphatidyl-1D-myo-inositol-4-phosphate (1-(9Z)-octadecenoyl,2-hexadecanoyl, 18:1(9Z)/16:0) | cytosol | 2.7.1.67 | A0A2K3DS70 or A0A2K3DRA9 | -
ATP:1-phosphatidyl-1D-myo-inositol-4-phosphate 5-phosphotransferase (arm) | ATP + 1-Phosphatidyl-1D-myo-inositol-4-phosphate (1-(9Z)-octadecenoyl,2-hexadecanoyl, 18:1(9Z)/16:0) -> pmet_PAIL45PT1819Z160 | cytosol | - | A0A2K3D470 or A0A2K3DLV4 or A0A2K3DEZ1 | -
ATP:1-phosphatidyl-1D-myo-inositol-4-phosphate 5-phosphotransferase (No1) | 3.268e-05 prot_A0A2K3D470 + pmet_PAIL45PT1819Z160 -> ADP + H+ + 1-Phosphatidyl-1D-myo-inositol-4,5-bis-phosphate (1-(9Z)-octadecenoyl,2-hexadecanoyl, 18:1(9Z)/16:0) | cytosol | - | A0A2K3D470 | -
Phosphatidyl-myo-inositol-4,5-bisphosphate 4-phosphohydrolase | H2O + 1-Phosphatidyl-1D-myo-inositol-4,5-bis-phosphate (1-(9Z)-octadecenoyl,2-hexadecanoyl, 18:1(9Z)/16:0) -> 1-Phosphatidyl-1D-myo-inositol-4-phosphate (1-(9Z)-octadecenoyl,2-hexadecanoyl, 18:1(9Z)/16:0) + Phosphate | cytosol | 3.1.3.36 | A0A2K3D4R5 or A0A2K3CZ37 | -
1-Phosphatidyl-1D-myo-inositol-4,5-bisphosphate inositoltrisphosphohydrolase (No1) | H2O + 1-Phosphatidyl-1D-myo-inositol-4,5-bis-phosphate (1-(9Z)-octadecenoyl,2-hexadecanoyl, 18:1(9Z)/16:0) + 2.0668e-05 prot_I6PEB9 -> 1,2-Diacyl-sn-glycerol (1-(9Z)-octadecenoyl,2-hexadecanoyl, 18:1(9Z)/16:0) + 2 H+ + 1D-myo-Inositol 1,4,5-trisphosphate | cytosol | - | I6PEB9 | -
ATP:1-phosphatidyl-1D-myo-inositol-4-phosphate 5-phosphotransferase (No2) | 7.326e-05 prot_A0A2K3DLV4 + pmet_PAIL45PT1819Z160 -> ADP + H+ + 1-Phosphatidyl-1D-myo-inositol-4,5-bis-phosphate (1-(9Z)-octadecenoyl,2-hexadecanoyl, 18:1(9Z)/16:0) | cytosol | - | A0A2K3DLV4 | -
ATP:1-phosphatidyl-1D-myo-inositol-4-phosphate 5-phosphotransferase (No3) | 7.326e-05 prot_A0A2K3DEZ1 + pmet_PAIL45PT1819Z160 -> ADP + H+ + 1-Phosphatidyl-1D-myo-inositol-4,5-bis-phosphate (1-(9Z)-octadecenoyl,2-hexadecanoyl, 18:1(9Z)/16:0) | cytosol | - | A0A2K3DEZ1 | -
ATP:1-phosphatidyl-1D-myo-inositol 3-phosphotransferase | ATP + 1-Phosphatidyl-D-myo-inositol (1-(9Z)-octadecenoyl,2-hexadecanoyl, 18:1(9Z)/16:0) -> ADP + H+ + 1-Phosphatidyl-D-myo-inositol 3-phosphate (1-(9Z)-octadecenoyl,2-hexadecanoyl, 18:1(9Z)/16:0) | cytosol | 2.7.1.137 | A0A2K3E706 | -
ATP:1-phosphatidyl-1D-myo-inositol 3-phosphotransferase | ATP + 1-Phosphatidyl-D-myo-inositol (1-(11Z)-octadecenoyl,2-hexadecanoyl, 18:1(11Z)/16:0) -> ADP + H+ + 1-Phosphatidyl-D-myo-inositol 3-phosphate (1-(11Z)-octadecenoyl,2-hexadecanoyl, 18:1(11Z)/16:0) | cytosol | 2.7.1.137 | A0A2K3E706 | -
ATP:1D-myo-inositol-1,4,5-trisphosphate 6-phosphotransferase, nucleus (No1) | ATP [nucleus] + 1D-myo-Inositol 1,4,5-trisphosphate [nucleus] + 2.3125e-05 prot_A8IYR0 [cytosol] -> ADP [nucleus] + H+ [nucleus] + 1D-myo-Inositol 1,4,5,6-tetrakisphosphate [nucleus] | several | - | A8IYR0 | -
ATP:1D-myo-Inositol 1,4,5,6-tetrakisphosphate phosphotransferase, nucleus (No1) | ATP [nucleus] + H+ [nucleus] + 1D-myo-Inositol 1,4,5,6-tetrakisphosphate [nucleus] + 2.3125e-05 prot_A8IYR0 [cytosol] -> ADP [nucleus] + 1D-myo-Inositol 1,3,4,5,6-pentakisphosphate [nucleus] | several | - | A8IYR0 | -
1D-myo-Inositol 1-phosphate phosphohydrolase (arm) | H2O + 1D-myo-Inositol 1-phosphate -> pmet_MI1PP | cytosol | - | A0A2K3DP54 or A8I8K4 or A0A2K3E2W7 or A8J6J4 | -
1D-myo-Inositol 1-phosphate phosphohydrolase (No1) | 0.0005787 prot_A0A2K3DP54 + pmet_MI1PP -> myo-Inositol + Phosphate | cytosol | - | A0A2K3DP54 | -
1D-myo-Inositol 1-phosphate phosphohydrolase (No2) | pmet_MI1PP + 0.0005787 prot_A8I8K4 -> myo-Inositol + Phosphate | cytosol | - | A8I8K4 | -
1D-myo-Inositol 1-phosphate phosphohydrolase (No3) | pmet_MI1PP + 0.0005787 prot_A0A2K3E2W7 -> myo-Inositol + Phosphate | cytosol | - | A0A2K3E2W7 | -
1D-myo-Inositol 1-phosphate phosphohydrolase (No4) | pmet_MI1PP + 1.298e-07 prot_A8J6J4 -> myo-Inositol + Phosphate | cytosol | - | A8J6J4 | -
myo-inositol-3-phosphate synthase (g6p-A) (No1) | alpha-D-glucose 6 phosphate + 0.00092593 prot_A8IDE6 -> 1D-myo-Inositol 3-phosphate | cytosol | - | A8IDE6 | -
1D-myo-Inositol 3-phosphate phosphohydrolase (arm) | H2O + 1D-myo-Inositol 3-phosphate -> pmet_MI3PP | cytosol | - | A0A2K3DP54 or A8I8K4 or A0A2K3E2W7 or A8J6J4 | -
1D-myo-Inositol 3-phosphate phosphohydrolase (No1) | 0.0005787 prot_A0A2K3DP54 + pmet_MI3PP -> myo-Inositol + Phosphate | cytosol | - | A0A2K3DP54 | -
1D-myo-Inositol 3-phosphate phosphohydrolase (No2) | 0.0005787 prot_A8I8K4 + pmet_MI3PP -> myo-Inositol + Phosphate | cytosol | - | A8I8K4 | -
1D-myo-Inositol 3-phosphate phosphohydrolase (No3) | 0.0005787 prot_A0A2K3E2W7 + pmet_MI3PP -> myo-Inositol + Phosphate | cytosol | - | A0A2K3E2W7 | -
1D-myo-Inositol 3-phosphate phosphohydrolase (No4) | 1.298e-07 prot_A8J6J4 + pmet_MI3PP -> myo-Inositol + Phosphate | cytosol | - | A8J6J4 | -
myo-inositol-3-phosphate synthase (g6p-B) (No1) | beta-D-glucose 6-phosphate + 0.00092593 prot_A8IDE6 -> 1D-myo-Inositol 3-phosphate | cytosol | - | A8IDE6 | -
methylmalonate-semialdehyde dehydrogenase (acylating) (No1) | CoA [mitochondria] + Malonate semialdehyde [mitochondria] + NAD+ [mitochondria] + 0.013889 prot_A8J3L9 [cytosol] -> Acetyl-CoA [mitochondria] + CO2 [mitochondria] + NADH [mitochondria] | several | - | A8J3L9 | -
ATP:1D-myo-inositol-1,3,4-trisphosphate 6-phosphotransferase | ATP + 1D-myo-Inositol 1,3,4-trisphosphate -> ADP + H+ + 1D-myo-Inositol 1,3,4,6-tetrakisphosphate | cytosol | 2.7.1.134 | A0A2K3E5X1 or A0A2K3DXV5 | -
inositol-tetrakisphosphate 5-kinase (No1) | ATP + H+ + 1D-myo-Inositol 1,3,4,6-tetrakisphosphate + 2.3125e-05 prot_A8IYR0 -> ADP + 1D-myo-Inositol 1,3,4,5,6-pentakisphosphate | cytosol | - | A8IYR0 | -
D-myo-Inositol-3,4-bisphosphate 4-phosphohydrolase | H2O + 1D-myo-Inositol 3,4-bisphosphate -> 1D-myo-Inositol 3-phosphate + Phosphate | cytosol | 3.1.3.66 | A0A2K3CRU7 | -
D-myo-Inositol 1,3,4,5-tetrakisphosphate 5-phosphohydrolase | H2O + 1D-myo-Inositol 1,3,4,5-tetrakisphosphate -> 1D-myo-Inositol 1,3,4-trisphosphate + Phosphate | cytosol | 3.1.3.56 | A0A2K3DLD8 or A0A2K3CZ37 | -
inositol-tetrakisphosphate 1-kinase | ATP + 1D-myo-Inositol 1,3,4-trisphosphate -> ADP + H+ + 1D-myo-Inositol 1,3,4,5-tetrakisphosphate | cytosol | 2.7.1.134 | A0A2K3E5X1 or A0A2K3DXV5 | -
D-myo-Inositol 1,3,4,5-tetrakisphosphate 3-phosphohydrolase | H2O + 1D-myo-Inositol 1,3,4,5-tetrakisphosphate -> 1D-myo-Inositol 1,4,5-trisphosphate + Phosphate | cytosol | 3.1.3.62 | A0A2K3CZL2 or A0A2K3CZH5 | -
D-myo-Inositol 1,3,4-trisphosphate 1-phosphohydrolase (No1) | H2O + 1D-myo-Inositol 1,3,4-trisphosphate + 2.5253e-05 prot_A8HQG9 -> 1D-myo-Inositol 3,4-bisphosphate + Phosphate | cytosol | - | A8HQG9 | -

Subsystem: Inositol phosphate metabolism